Lipopolysaccharide biosynthesis in Kurthia senegalensis
Subsystem of 1033740.3 (emmamglass/ProbioticsAndWomensHealth), a genome-scale metabolic model of Kurthia senegalensis. It holds 4 reactions and 3 genes.
The model file names no subsystems; reactions are grouped by the subsystem or pathway that their identifiers have in BiGG, VMH, KEGG or MetaCyc, so a group may be only a fragment of its pathway.
Gene identifiers with a prefix, such as tts:Ththe16_2358, appear to be sequence matches in KEGG and can belong to other species.

1. sedoheptulose 7-phosphate isomerase (rxn13947_c), EC 5.3.1.28
   Sedoheptulose7-phosphate <=> D-Glycero-D-manno-heptose7-phosphate  (cytosol)
   Genes: tts:Ththe16_2358

2. D-glycero-alpha-D-manno-heptose 7-phosphate aldose-ketose-isomerase (rxn16611_c), EC 5.3.1.28
   Sedoheptulose7-phosphate <=> (5R)-5-[(1R)-1-hydroxy-2-(phosphonatooxy)ethyl]-alpha-D-lyxopyranose  (cytosol)
   Genes: tts:Ththe16_2358

3. CTP:3-deoxy-D-manno-octulosonate cytidylyltransferase (rxn02405_c), EC 2.7.7.38
   KDO + CTP => CMP-KDO + PPi + H+  (cytosol)
   Genes: lyj:FKV23_08795

4. Udp-2,3-Bis(3-Hydroxytetradecanoyl)Glucosamine:2,3-Bis-(3-Hydroxytetradecanoyl)-Alpha-D-Glucosaminyl-1-Phosphate 2,3-Bis(3-Hydroxytetradecanoyl)-Glucosaminyltransferase (rxn03159_c), EC 2.4.1.182
   UDP-2,3-bis(3-hydroxytetradecanoyl)glucosamine + Lipid X <=> Lipid A disaccharide + UDP  (cytosol)
   Genes: bacc:BRDCF_p905